Arginine and Proline Metabolism in an organism or community that the file does not name
Subsystem of 170 (SBRG/bigg_models), a genome-scale metabolic model of an organism or community that the file does not name. It holds 41 reactions and 41 genes.

1. Acetylornithine deacetylase (ACODA), EC 3.5.1.14, 3.5.1.16
   H2O + N2-Acetyl-L-ornithine → Ornithine + Acetate  (cytosol)
   Genes: Y75_p3231

2. Ornithine carbamoyltransferase (OCBT), EC 2.1.3.3
   Carbamoyl phosphate + Ornithine ⇌ H+ + Phosphate + L-Citrulline  (cytosol)
   Genes: Y75_p4137 or Y75_p0265

3. Argininosuccinate synthase (ARGSS), EC 6.3.4.5
   L-Aspartate + ATP + L-Citrulline → Diphosphate + H+ + N(omega)-(L-Arginino)succinate + AMP  (cytosol)
   Genes: Y75_p3093

4. Argininosuccinate lyase (ARGSL), EC 4.3.2.1
   N(omega)-(L-Arginino)succinate ⇌ L-Arginine + Fumarate  (cytosol)
   Genes: Y75_p3228

5. Arginine decarboxylase (ARGDC), EC 4.1.1.19
   L-Arginine + H+ → CO2 + Agmatine  (cytosol)
   Genes: Y75_p4004

6. Agmatinase (AGMT), EC 3.5.3.11
   Agmatine + H2O → Putrescine + Urea  (cytosol)
   Genes: Y75_p2867

7. Putrescine Transaminase (PTRCTA), EC 2.6.1.29, 2.6.1.82
   2-Oxoglutarate + Putrescine → L-Glutamate + 4-Aminobutanal  (cytosol)
   Genes: Y75_p2998

8. Aminobutyraldehyde dehydrogenase (ABUTD), EC 1.2.1.-, 1.2.1.19, 1.2.1.3
   NAD+ + H2O + 4-Aminobutanal → 4-Aminobutanoate + 2 H+ + NADH  (cytosol)
   Genes: Y75_p1420

9. 4-aminobutyrate transaminase (ABTA), EC 2.6.1.19
   4-Aminobutanoate + 2-Oxoglutarate → Succinic semialdehyde + L-Glutamate  (cytosol)
   Genes: Y75_p2605 or Y75_p1277

10. N-acetylglutamate synthase (ACGS), EC 2.3.1.1
   Acetyl-CoA + L-Glutamate → H+ + N-Acetyl-L-glutamate + CoA  (cytosol)
   Genes: Y75_p2752

11. Acetylglutamate kinase (ACGK), EC 2.7.2.8
   N-Acetyl-L-glutamate + ATP → ADP + N-Acetyl-L-glutamyl 5-phosphate  (cytosol)
   Genes: Y75_p3229

12. N-acetyl-g-glutamyl-phosphate reductase (AGPR), EC 1.2.1.38
   N-Acetyl-L-glutamate 5-semialdehyde + NADP+ + Phosphate ⇌ H+ + NADPH + N-Acetyl-L-glutamyl 5-phosphate  (cytosol)
   Genes: Y75_p3230

13. Acetylornithine transaminase (ACOTA), EC 2.6.1.11
   2-Oxoglutarate + N2-Acetyl-L-ornithine ⇌ L-Glutamate + N-Acetyl-L-glutamate 5-semialdehyde  (cytosol)
   Genes: Y75_p1723 or Y75_p3816

14. N-acetylornithine deacetylase (NACODA)
   N-Acetyl-L-glutamate 5-semialdehyde + H2O → L-Glutamate 5-semialdehyde + Acetate  (cytosol)
   Genes: Y75_p3231

15. L-glutamate 5-semialdehyde dehydratase (spontaneous) (G5SADs)
   L-Glutamate 5-semialdehyde → H2O + 1-Pyrroline-5-carboxylate + H+  (cytosol)
   Genes: none (spontaneous)

16. 1-pyrroline-5-carboxylate dehydrogenase (P5CD), EC 1.2.1.88, 1.5.1.12
   NAD+ + 2 H2O + 1-Pyrroline-5-carboxylate → H+ + L-Glutamate + NADH  (cytosol)
   Genes: Y75_p0987

17. Glutamate 5-kinase (GLU5K), EC 2.7.2.11
   L-Glutamate + ATP → ADP + L-Glutamate 5-phosphate  (cytosol)
   Genes: Y75_p0233

18. Glutamate-5-semialdehyde dehydrogenase (G5SD), EC 1.2.1.41
   H+ + NADPH + L-Glutamate 5-phosphate → L-Glutamate 5-semialdehyde + NADP+ + Phosphate  (cytosol)
   Genes: Y75_p0234

19. 2-keto-4-methylthiobutyrate transamination (UNK3), EC 2.6.1.5, 2.6.1.57
   L-Glutamate + 2-keto-4-methylthiobutyrate → L-Methionine + 2-Oxoglutarate  (cytosol)
   Genes: Y75_p3941

20. Succinylornithine transaminase (SOTA), EC 2.6.1.81
   N2-Succinyl-L-ornithine + 2-Oxoglutarate → L-Glutamate + N2-Succinyl-L-glutamate 5-semialdehyde  (cytosol)
   Genes: Y75_p1723

21. Succinylglutamic semialdehyde dehydrogenase (SGSAD), EC 1.2.1.71
   H2O + N2-Succinyl-L-glutamate 5-semialdehyde + NAD+ → NADH + N2-Succinyl-L-glutamate + 2 H+  (cytosol)
   Genes: Y75_p1721

22. Succinylglutamate desuccinylase (SGDS), EC 3.5.1.96
   N2-Succinyl-L-glutamate + H2O → L-Glutamate + Succinate  (cytosol)
   Genes: Y75_p1719

23. Pyrroline-5-carboxylate reductase (P5CR), EC 1.5.1.2
   1-Pyrroline-5-carboxylate + 2 H+ + NADPH → NADP+ + L-Proline  (cytosol)
   Genes: Y75_p0375

24. Proline dehydrogenase (PROD2), EC 1.5.-.-, 1.5.99.8
   L-Proline + FAD → FADH2 + 1-Pyrroline-5-carboxylate + H+  (cytosol)
   Genes: Y75_p0987

25. Gamma-hydroxybutyrate dehydrogenase (NADH) (GHBDHx), EC 1.1.1.61
   H+ + NADH + Succinic semialdehyde ⇌ NAD+ + gamma-hydroxybutyrate  (cytosol)
   Genes: Y75_p3304

26. Succinate-semialdehyde dehydrogenase (NAD) (SSALx), EC 1.2.1.16, 1.2.1.24
   H2O + NAD+ + Succinic semialdehyde → 2 H+ + NADH + Succinate  (cytosol)
   Genes: Y75_p1500

27. Succinate-semialdehyde dehydrogenase (NADP) (SSALy), EC 1.2.1.16, 1.2.1.79
   H2O + NADP+ + Succinic semialdehyde → 2 H+ + NADPH + Succinate  (cytosol)
   Genes: Y75_p2604 or Y75_p1500

28. Spermidine synthase (SPMS), EC 2.5.1.16
   Putrescine + S-Adenosylmethioninamine → Spermidine + H+ + 5-Methylthioadenosine  (cytosol)
   Genes: Y75_p0118

29. Methylthioadenosine nucleosidase (MTAN), EC 3.2.2.16, 3.2.2.9
   H2O + 5-Methylthioadenosine → Adenine + 5-Methylthio-D-ribose  (cytosol)
   Genes: Y75_p0156

30. Glutathionylspermidine synthetase (GSPMDS), EC 6.3.1.8, 6.3.1.9
   Spermidine + Reduced glutathione + ATP → H+ + ADP + Glutathionylspermidine + Phosphate  (cytosol)
   Genes: Y75_p2917

31. Glutathionylspermidine amidase (GSPMDA), EC 3.5.1.-, 3.5.1.78
   H2O + Glutathionylspermidine → Spermidine + Reduced glutathione  (cytosol)
   Genes: Y75_p2917

32. Spermidine acetyltransferase (SPMDAT1), EC 2.3.1.57
   Spermidine + Acetyl-CoA → H+ + N1-Acetylspermidine + CoA  (cytosol)
   Genes: Y75_p1560

33. Spermidine acetyltransferase (N8) (SPMDAT2), EC 2.3.1.57, 2.6.1.29
   Acetyl-CoA + Spermidine → H+ + CoA + N8-Acetylspermidine  (cytosol)
   Genes: Y75_p1560

34. Arginine succinyltransferase (AST), EC 2.3.1.109
   L-Arginine + Succinyl-CoA → H+ + CoA + N2-Succinyl-L-arginine  (cytosol)
   Genes: Y75_p1722

35. Succinylarginine dihydrolase (SADH), EC 3.5.3.23
   N2-Succinyl-L-arginine + 2 H+ + 2 H2O → N2-Succinyl-L-ornithine + CO2 + 2 Ammonium  (cytosol)
   Genes: Y75_p1720

36. Ornithine Decarboxylase (ORNDC), EC 4.1.1.17
   H+ + Ornithine → CO2 + Putrescine  (cytosol)
   Genes: Y75_p2895

37. Adenosylmethionine decarboxylase (ADMDC), EC 4.1.1.50
   H+ + S-Adenosyl-L-methionine → CO2 + S-Adenosylmethioninamine  (cytosol)
   Genes: Y75_p0117

38. Aminopropylcadaverine synthase (APCS), EC 2.5.1, 2.5.1.16
   1,5-Diaminopentane + S-Adenosylmethioninamine → H+ + 5-Methylthioadenosine + N-3-aminopropyl-1,5-diaminopentane  (cytosol)
   Genes: Y75_p0118

39. Aminopeptidase (pro-gly) (AMPTASEPG)
   H2O + L-Prolinylglycine → Glycine + L-Proline  (cytosol)
   Genes: Y75_p4143 or Y75_p0228 or Y75_p2476 or Y75_p0904

40. Arginine decarboxylase (ARGDCpp), EC 4.1.1.19
   H+ + L-Arginine → Agmatine + CO2  (periplasm)
   Genes: Y75_p2868

41. Carbamoyl-phosphate synthase (glutamine-hydrolysing) (CBPS), EC 6.3.5.5
   L-Glutamine + 2 ATP + H2O + Bicarbonate → Phosphate + 2 H+ + Carbamoyl phosphate + 2 ADP + L-Glutamate  (cytosol)
   Genes: Y75_p0032 and Y75_p0033

Genes: Y75_p2605, Y75_p1277, Y75_p1420, Y75_p3229, Y75_p2752, Y75_p3231, Y75_p1723, Y75_p3816, Y75_p0117, Y75_p2867, Y75_p3230, Y75_p4143, Y75_p0228, Y75_p2476, Y75_p0904, Y75_p0118, Y75_p4004, Y75_p2868, Y75_p3228, Y75_p3093, Y75_p1722, Y75_p0032, Y75_p0033, Y75_p0234, Y75_p3304, Y75_p0233, Y75_p2917, Y75_p0156, Y75_p4137, Y75_p0265, Y75_p2895, Y75_p0987, Y75_p0375, Y75_p2998, Y75_p1720, Y75_p1719, Y75_p1721, Y75_p1560, Y75_p1500, Y75_p2604, Y75_p3941